One subsystem of GCF_042849295.1 (pascalaldo/bigg_models_data), a genome-scale metabolic model of an organism or community that the file does not name: 29 reactions and 12 genes.
The model file names no subsystems; reactions are grouped by the subsystem or pathway that their identifiers have in BiGG, VMH, KEGG or MetaCyc, so a group may be only a fragment of its pathway.

- D-Alanyl-D-alanine + H2O -> 2 D-Alanine in the cytosol. D-alanine-D-alanine dipeptidase (EC 3.4.13.22), encoded by CLOINNGCF_042849295_00910.
- L-alanine-L-glutamate + H2O -> L-Alanine + L-Glutamate in the cytosol. L-alanyl-gamma-L-glutamate peptidase (EC 3.4.13.18), encoded by CLOINNGCF_042849295_00895.
- H2O + Two disacharide linked murein units, pentapeptide crosslinked tetrapeptide (A2pm->D-ala) (middle of chain) -> Two linked disacharide pentapeptide and tetrapeptide murein units (uncrosslinked, middle of chain) in the periplasm. Murein D,D-endopeptidase (murein5px4p) (periplasm), encoded by CLOINNGCF_042849295_05610 or CLOINNGCF_042849295_12020 or CLOINNGCF_042849295_21215.
- H2O + Three disacharide linked murein units (tetrapeptide crosslinked tetrapeptide (A2pm->D-ala) & tetrapeptide corsslinked tetrapeptide (A2pm->D-ala)) (middle of chain) -> Three disacharide linked murein units (tetrapeptide crosslinked tetrapeptide (A2pm->D-ala), one uncrosslinked tetrapaptide) (middle of chain) in the periplasm. Murein D,D-endopeptidase (murein4px4px4p) (periplasm), encoded by CLOINNGCF_042849295_05610 or CLOINNGCF_042849295_12020 or CLOINNGCF_042849295_21215.
- Three disacharide linked murein units (tetrapeptide crosslinked tetrapeptide (A2pm->D-ala), one uncrosslinked tetrapaptide) (middle of chain) -> N-Acetyl-D-glucosamine(anhydrous)N-Acetylmuramyl-tetrapeptide + Two disacharide linked murein units, tetrapeptide corsslinked tetrapeptide (A2pm->D-ala) (middle of chain) in the periplasm. Murein lytic transglycosylase (murein4px4p4p) (periplasm), no gene assigned.
- N-Acetyl-D-glucosamine(anhydrous)N-Acetylmuramyl-tetrapeptide + H2O -> L-alanine-D-glutamate-meso-2,6-diaminoheptanedioate-D-alanine + N-Acetyl-D-glucosamine(anhydrous)N-Acetylmuramic acid in the periplasm. N-Acetyl-D-glucosamine(anhydrous)N-Acetylmuramyl-tetrapeptide amidase (periplasm), encoded by CLOINNGCF_042849295_01980.
- L-alanine-D-glutamate-meso-2,6-diaminoheptanedioate-D-alanine + H2O -> L-alanine-D-glutamate-meso-2,6-diaminoheptanedioate + D-Alanine in the periplasm. Tetrapeptide L,D-carboxypeptidase (periplasm), encoded by CLOINNGCF_042849295_21215.
- L-alanine-D-glutamate-meso-2,6-diaminoheptanedioate [periplasm] + ATP [cytosol] + H2O [cytosol] -> L-alanine-D-glutamate-meso-2,6-diaminoheptanedioate [cytosol] + ADP [cytosol] + H+ [cytosol] + Phosphate [cytosol]. Tripeptide (LalaDgluMdap) transport via ABC system (periplasm), encoded by CLOINNGCF_042849295_19855 or (CLOINNGCF_042849295_16225 and CLOINNGCF_042849295_16235 and CLOINNGCF_042849295_16240) or (CLOINNGCF_042849295_16225 and CLOINNGCF_042849295_16235 and CLOINNGCF_042849295_16240 and CLOINNGCF_042849295_18330).
- L-alanine-D-glutamate-meso-2,6-diaminoheptanedioate + ATP + UDP-N-acetylmuramate -> ADP + H+ + Phosphate + UDP-N-acetylmuramoyl-L-alanyl-D-gamma-glutamyl-meso-2,6-diaminopimelate in the cytosol. UDP-N-acetylmuramate:L-alanyl-gamma-D-glutamyl-meso-diaminopimelate ligase, no gene assigned.
- L-alanine-D-glutamate-meso-2,6-diaminoheptanedioate-D-alanine [periplasm] + ATP [cytosol] + H2O [cytosol] -> L-alanine-D-glutamate-meso-2,6-diaminoheptanedioate-D-alanine [cytosol] + ADP [cytosol] + H+ [cytosol] + Phosphate [cytosol]. Tetrapeptide (LalaDgluMdapDala) transport via ABC system (periplasm), encoded by CLOINNGCF_042849295_19855 or (CLOINNGCF_042849295_16225 and CLOINNGCF_042849295_16235 and CLOINNGCF_042849295_16240) or (CLOINNGCF_042849295_16225 and CLOINNGCF_042849295_16235 and CLOINNGCF_042849295_16240 and CLOINNGCF_042849295_18330).
- L-alanine-D-glutamate-meso-2,6-diaminoheptanedioate-D-alanine + ATP + UDP-N-acetylmuramate -> ADP + H+ + Phosphate + UDP-N-acetylmuramoyl-L-alanyl-D-gamma-glutamyl-meso-2,6-diaminopimelate-D-alanine in the cytosol. UDP-N-acetylmuramate:L-alanyl-gamma-D-glutamyl-meso-diaminopimelate-D-alanine ligase, no gene assigned.
- H2O + UDP-N-acetylmuramoyl-L-alanyl-D-gamma-glutamyl-meso-2,6-diaminopimelate-D-alanine -> D-Alanine + UDP-N-acetylmuramoyl-L-alanyl-D-gamma-glutamyl-meso-2,6-diaminopimelate in the cytosol. UDP-N-acetylmuramoyl-L-alanyl-D-gamma-glutamyl-meso-2,6-diaminopimelate-D-alanine L,D-carboxypeptidase, no gene assigned.
- N-Acetyl-D-glucosamine(anhydrous)N-Acetylmuramyl-tetrapeptide + H2O -> D-Alanine + N-Acetyl-D-glucosamine(anhydrous)N-Acetylmuramyl-tripeptide in the periplasm. N-Acetyl-D-glucosamine(anhydrous)N-Acetylmuramyl-tetrapeptide L,D-carboxypeptidase (periplasmic), encoded by CLOINNGCF_042849295_21215.
- N-Acetyl-D-glucosamine(anhydrous)N-Acetylmuramyl-tripeptide + H2O -> L-alanine-D-glutamate-meso-2,6-diaminoheptanedioate + N-Acetyl-D-glucosamine(anhydrous)N-Acetylmuramic acid in the periplasm. N-Acetyl-D-glucosamine(anhydrous)N-Acetylmuramyl-tripeptide amidase (periplasm), encoded by CLOINNGCF_042849295_01980.
- N-Acetyl-D-glucosamine(anhydrous)N-Acetylmuramyl-tripeptide [periplasm] + H+ [periplasm] -> N-Acetyl-D-glucosamine(anhydrous)N-Acetylmuramyl-tripeptide [cytosol] + H+ [cytosol]. GlcNAc-anhMurNAc tripeptide transport in via proton symport (periplasm), no gene assigned.
- N-Acetyl-D-glucosamine(anhydrous)N-Acetylmuramyl-tripeptide + H2O -> L-alanine-D-glutamate-meso-2,6-diaminoheptanedioate + N-Acetyl-D-glucosamine(anhydrous)N-Acetylmuramic acid in the cytosol. N-Acetyl-D-glucosamine(anhydrous)N-Acetylmuramyl-tripeptide amidase, encoded by CLOINNGCF_042849295_01980.
- N-Acetyl-D-glucosamine(anhydrous)N-Acetylmuramic acid + H2O -> N-Acetyl-D-glucosamine + 1,6-anhydrous-N-Acetylmuramate in the cytosol. N-Acetyl-D-glucosamine(anhydrous)N-Acetylmuramyl beta -1,4-N-acetylglucosaminidase, no gene assigned.
- N-Acetyl-D-glucosamine + ATP -> N-Acetyl-D-glucosamine 6-phosphate + ADP + H+ in the cytosol. N-acetylglucosamine kinase (EC 2.7.1.59), encoded by CLOINNGCF_042849295_08610.
- 1,6-anhydrous-N-Acetylmuramate + ATP + H2O -> N-acetylmuramate 6-phosphate + ADP + H+ in the cytosol. 1,6-anhydrous-N-Acetylmuramate kinase, no gene assigned.
- N-Acetyl-D-glucosamine(anhydrous)N-Acetylmuramyl-tripeptide + H2O -> N-Acetyl-D-glucosamine + 1,6-anhydrous-N-Acetylmuramyl-tripeptide in the cytosol. N-Acetyl-D-glucosamine(anhydrous)N-Acetylmuramyl-tripeptide beta -1,4-N-acetylglucosaminidase, no gene assigned.
- 1,6-anhydrous-N-Acetylmuramyl-tripeptide + H2O -> L-alanine-D-glutamate-meso-2,6-diaminoheptanedioate + 1,6-anhydrous-N-Acetylmuramate in the cytosol. Anhydrous-N-Acetylmuramyl-tripeptide amidase, encoded by CLOINNGCF_042849295_01980.
- N-Acetyl-D-glucosamine(anhydrous)N-Acetylmuramyl-tetrapeptide [periplasm] + H+ [periplasm] -> N-Acetyl-D-glucosamine(anhydrous)N-Acetylmuramyl-tetrapeptide [cytosol] + H+ [cytosol]. GlcNAc-anhMurNAc tetrapeptide transport in via proton symport (periplasm), no gene assigned.
- N-Acetyl-D-glucosamine(anhydrous)N-Acetylmuramyl-tetrapeptide + H2O -> L-alanine-D-glutamate-meso-2,6-diaminoheptanedioate-D-alanine + N-Acetyl-D-glucosamine(anhydrous)N-Acetylmuramic acid in the cytosol. N-Acetyl-D-glucosamine(anhydrous)N-Acetylmuramyl-tetrapeptide amidase, encoded by CLOINNGCF_042849295_01980.
- N-Acetyl-D-glucosamine(anhydrous)N-Acetylmuramyl-tetrapeptide + H2O -> N-Acetyl-D-glucosamine + 1,6-anhydrous-N-Acetylmuramyl-tetrapeptide in the cytosol. N-Acetyl-D-glucosamine(anhydrous)N-Acetylmuramyl-tetrapeptide beta -1,4-N-acetylglucosaminidase, no gene assigned.
- 1,6-anhydrous-N-Acetylmuramyl-tetrapeptide + H2O -> L-alanine-D-glutamate-meso-2,6-diaminoheptanedioate-D-alanine + 1,6-anhydrous-N-Acetylmuramate in the cytosol. Anhydrous-N-Acetylmuramyl-tetrapeptide amidase, encoded by CLOINNGCF_042849295_01980.
- H2O + Two disacharide linked murein units, tetrapeptide corsslinked tetrapeptide (A2pm->D-ala) (middle of chain) -> Two linked disacharide tetrapeptide murein units (uncrosslinked, middle of chain) in the periplasm. Murein D,D-endopeptidase (murein4px4p) (periplasm), encoded by CLOINNGCF_042849295_05610 or CLOINNGCF_042849295_12020 or CLOINNGCF_042849295_21215.
- Two linked disacharide tetrapeptide murein units (uncrosslinked, middle of chain) -> 2 N-Acetyl-D-glucosamine(anhydrous)N-Acetylmuramyl-tetrapeptide in the periplasm. Murein lytic transglycosylase (murein4p4p) (periplasm), no gene assigned.
- H2O + Two disacharide linked murein units, pentapeptide corsslinked tripeptide (A2pm->A2pm) (middle of chain) -> Two linked disacharide pentapeptide and tripeptide murein units (uncrosslinked, middle of chain) in the periplasm. Murein L,D-endopeptidase (murein5px3p) (periplasm), no gene assigned.
- Two linked disacharide tetrapeptide and tripeptide murein units (uncrosslinked, middle of chain) -> N-Acetyl-D-glucosamine(anhydrous)N-Acetylmuramyl-tripeptide + N-Acetyl-D-glucosamine(anhydrous)N-Acetylmuramyl-tetrapeptide in the periplasm. Murein lytic transglycosylase (murein4p3p) (periplasm), no gene assigned.

Subsystem: Murein Recycling